A KEGG organism pathway
Organism: Flaviflexus ciconiae (Prokaryotes > Bacteria > Actinomycetota > Flaviflexus)
Projected from a reference pathway through KEGG orthologs, so not all of it need apply to this organism.

Reaction sequence 1:
1) ADP => dADP. dADP + Thioredoxin disulfide + H2O <=> Thioredoxin + ADP (R02017, EC 1.17.4.1). Catalysed by ribonucleoside-diphosphate reductase alpha chain: nrdE (EJ997_09300); ribonucleoside-diphosphate reductase beta chain: nrdF (EJ997_09265).
2) dADP <=> dATP. ATP + dADP <=> ADP + dATP (R01137, EC 2.7.4.6). Catalysed by nucleoside-diphosphate kinase: EJ997_06110.
3) New starting compound: GDP => dGDP. dGDP + Thioredoxin disulfide + H2O <=> GDP + Thioredoxin (R02019, EC 1.17.4.1). Catalysed by ribonucleoside-diphosphate reductase alpha chain: nrdE; ribonucleoside-diphosphate reductase beta chain: nrdF.
4) dGDP <=> dGTP. ATP + dGDP <=> ADP + dGTP (R01857, EC 2.7.4.6). Catalysed by nucleoside-diphosphate kinase: EJ997_06110.
5) New starting compound: CDP => dCDP. dCDP + Thioredoxin disulfide + H2O <=> Thioredoxin + CDP (R02024, EC 1.17.4.1). Catalysed by ribonucleoside-diphosphate reductase alpha chain: nrdE; ribonucleoside-diphosphate reductase beta chain: nrdF.
6) dCDP <=> dCTP. ATP + dCDP <=> ADP + dCTP (R02326, EC 2.7.4.6). Catalysed by nucleoside-diphosphate kinase: EJ997_06110.
7) New starting compound: UDP <=> dUDP. dUDP + Thioredoxin disulfide + H2O <=> Thioredoxin + UDP (R02018, EC 1.17.4.1). Catalysed by ribonucleoside-diphosphate reductase alpha chain: nrdE; ribonucleoside-diphosphate reductase beta chain: nrdF.
8) dUDP <=> dUTP. ATP + dUDP <=> ADP + dUTP (R02331, EC 2.7.4.6). Catalysed by nucleoside-diphosphate kinase: EJ997_06110.

Reaction sequence 2:
1) IMP => Xanthosine 5'-phosphate. IMP + NAD+ + H2O <=> Xanthosine 5'-phosphate + NADH + H+ (R01130, EC 1.1.1.205). Catalysed by IMP dehydrogenase: guaB (EJ997_01110), EJ997_01140.
2) Xanthosine 5'-phosphate => GMP. ATP + Xanthosine 5'-phosphate + Ammonia <=> AMP + Diphosphate + GMP (R01230, EC 6.3.5.2). Catalysed by GMP synthase (glutamine-hydrolysing): EJ997_03910, EJ997_04215. Alternatively: ATP + Xanthosine 5'-phosphate + L-Glutamine + H2O <=> AMP + Diphosphate + GMP + L-Glutamate (R01231, EC 6.3.5.2). Catalysed by GMP synthase (glutamine-hydrolysing): EJ997_03910, EJ997_04215.
3) GMP <=> GDP. ATP + GMP <=> ADP + GDP (R00332, EC 2.7.4.8). Catalysed by guanylate kinase: EJ997_03350.
4) GDP <=> GTP. ATP + GDP <=> ADP + GTP (R00330, EC 2.7.4.6). Catalysed by nucleoside-diphosphate kinase: EJ997_06110.

Reaction sequence 3:
1) IMP => N6-(1,2-Dicarboxyethyl)-AMP. GTP + IMP + L-Aspartate <=> GDP + Orthophosphate + N6-(1,2-Dicarboxyethyl)-AMP (R01135, EC 6.3.4.4). Catalysed by adenylosuccinate synthase: EJ997_08090.
2) N6-(1,2-Dicarboxyethyl)-AMP => AMP. N6-(1,2-Dicarboxyethyl)-AMP <=> Fumarate + AMP (R01083, EC 4.3.2.2). Catalysed by adenylosuccinate lyase: EJ997_09140.
3) AMP <=> ADP. ATP + AMP <=> 2 ADP (R00127, EC 2.7.4.3). Catalysed by adenylate kinase: EJ997_00905.
4) ADP <=> ATP. ATP + NDP <=> ADP + Nucleoside triphosphate (R00331, EC 2.7.4.6). Catalysed by nucleoside-diphosphate kinase: EJ997_06110.

Reaction sequence 4 (genes listed for only part of it):
1) UDP <=> dUDP. Reaction R02018 (nrdE, nrdF), as in step 7 of reaction sequence 1.
2) dUDP <=> dUTP. Reaction R02331 (EJ997_06110), as in step 8 of reaction sequence 1.
3) dUTP => dUMP. Reaction R02100. No gene is listed for this step.
4) dUMP => dTMP. dUMP + 5,10-Methylenetetrahydrofolate <=> Dihydrofolate + dTMP (R02101, EC 2.1.1.45). Catalysed by thymidylate synthase: EJ997_06650.
5) dTMP => dTDP. ATP + dTMP <=> ADP + dTDP (R02094, EC 2.7.4.9). Catalysed by dTMP kinase: EJ997_10685.
6) dTDP <=> dTTP. ATP + dTDP <=> ADP + dTTP (R02093, EC 2.7.4.6). Catalysed by nucleoside-diphosphate kinase: EJ997_06110.

Reaction sequence 5 (genes listed for only part of it):
1) AMP => IMP. Reaction R00181. No gene is listed for this step.
2) IMP => Inosine. IMP + H2O <=> Inosine + Orthophosphate (R01126, EC 3.1.3.5). Catalysed by 5'-nucleotidase: EJ997_08040; 5'-nucleotidase: EJ997_08235.
3) From the substrate of step 1: AMP => Adenosine. AMP + H2O <=> Adenosine + Orthophosphate (R00183, EC 3.1.3.5). Catalysed by 5'-nucleotidase: EJ997_08040; 5'-nucleotidase: EJ997_08235.
4) Adenosine => Inosine. Adenosine + H2O <=> Inosine + Ammonia (R01560, EC 3.5.4.4). Catalysed by adenosine deaminase: EJ997_00495; purine-nucleoside/S-methyl-5'-thioadenosine phosphorylase / adenosine deaminase: EJ997_01650.
5) Inosine <=> Hypoxanthine. Inosine + Orthophosphate <=> Hypoxanthine + alpha-D-Ribose 1-phosphate (R01863, EC 2.4.2.1). Catalysed by purine-nucleoside phosphorylase: EJ997_05625; purine-nucleoside phosphorylase: EJ997_04685; purine-nucleoside/S-methyl-5'-thioadenosine phosphorylase / adenosine deaminase: EJ997_01650.
6) Hypoxanthine => Xanthine. Reaction R01768 or R01769. No gene is listed for this step.
7) Xanthine => Urate. Reaction R02103 or R02107. No gene is listed for this step.

Reaction sequence 6 (genes listed for only part of it):
1) UMP <=> UDP. ATP + UMP <=> ADP + UDP (R00158, EC 2.7.4.22). Catalysed by uridylate kinase: EJ997_01175.
2) UDP <=> UTP. ATP + UDP <=> ADP + UTP (R00156, EC 2.7.4.6). Catalysed by nucleoside-diphosphate kinase: EJ997_06110.
3) UTP => CTP. Reaction R00571 or R00573. No gene is listed for this step.
4) CTP <=> CDP. ATP + CDP <=> ADP + CTP (R00570, EC 2.7.4.6). Catalysed by nucleoside-diphosphate kinase: EJ997_06110.

Reaction sequence 7 (genes listed for only part of it):
1) GMP => Guanosine. GMP + H2O <=> Guanosine + Orthophosphate (R01227, EC 3.1.3.5). Catalysed by 5'-nucleotidase: EJ997_08040; 5'-nucleotidase: EJ997_08235.
2) Guanosine <=> Guanine. Guanosine + Orthophosphate <=> Guanine + alpha-D-Ribose 1-phosphate (R02147, EC 2.4.2.1). Catalysed by purine-nucleoside phosphorylase: EJ997_05625; purine-nucleoside phosphorylase: EJ997_04685; purine-nucleoside/S-methyl-5'-thioadenosine phosphorylase / adenosine deaminase: EJ997_01650.
3) Guanine => Xanthine. Reaction R01676. No gene is listed for this step.
4) Xanthine => Urate. Reaction R02103 or R02107. No gene is listed for this step.

Further reactions:
Adenine <=> AMP. AMP + Diphosphate <=> Adenine + 5-Phospho-alpha-D-ribose 1-diphosphate (R00190, EC 2.4.2.7). Catalysed by adenine phosphoribosyltransferase: EJ997_03045.
Hypoxanthine => IMP. IMP + Diphosphate <=> Hypoxanthine + 5-Phospho-alpha-D-ribose 1-diphosphate (R01132, EC 2.4.2.8). Catalysed by hypoxanthine phosphoribosyltransferase: hpt (EJ997_07670).
dGMP => Deoxyguanosine. dGMP + H2O <=> Deoxyguanosine + Orthophosphate (R01968, EC 3.1.3.5). Catalysed by 5'-nucleotidase: EJ997_08040; 5'-nucleotidase: EJ997_08235.
Deoxyguanosine <=> Guanine. Deoxyguanosine + Orthophosphate <=> Guanine + 2-Deoxy-D-ribose 1-phosphate (R01969, EC 2.4.2.1). Catalysed by purine-nucleoside phosphorylase: EJ997_05625; purine-nucleoside phosphorylase: EJ997_04685.
Guanine => GMP. GMP + Diphosphate <=> Guanine + 5-Phospho-alpha-D-ribose 1-diphosphate (R01229, EC 2.4.2.8). Catalysed by hypoxanthine phosphoribosyltransferase: hpt.
dGMP <=> dGDP. ATP + dGMP <=> ADP + dGDP (R02090, EC 2.7.4.8). Catalysed by guanylate kinase: EJ997_03350.
Uracil => UMP. UMP + Diphosphate <=> Uracil + 5-Phospho-alpha-D-ribose 1-diphosphate (R00966, EC 2.4.2.9). Catalysed by uracil phosphoribosyltransferase: EJ997_10465; pyrimidine operon attenuation protein / uracil phosphoribosyltransferase: pyrR (EJ997_03315).
UMP => Uridine. UMP + H2O <=> Uridine + Orthophosphate (R00963, EC 3.1.3.5). Catalysed by 5'-nucleotidase: EJ997_08040; 5'-nucleotidase: EJ997_08235.
Uridine => UMP. ATP + Uridine <=> ADP + UMP (R00964, EC 2.7.1.48). Catalysed by uridine kinase: EJ997_07575.
Uridine => UMP. GTP + Uridine <=> GDP + UMP (R00968, EC 2.7.1.48). Catalysed by uridine kinase: EJ997_07575.
Uridine => Uracil. Uridine + H2O <=> Uracil + D-Ribose (R01080, EC 3.2.2.3). Catalysed by inosine/uridine nucleosidase: EJ997_01295.
CMP => Cytidine. CMP + H2O <=> Cytidine + Orthophosphate (R00511, EC 3.1.3.5). Catalysed by 5'-nucleotidase: EJ997_08040; 5'-nucleotidase: EJ997_08235.
Cytidine => CMP. ATP + Cytidine <=> ADP + CMP (R00513, EC 2.7.1.48). Catalysed by uridine kinase: EJ997_07575.
CMP <=> CDP. ATP + CMP <=> ADP + CDP (R00512, EC 2.7.4.25). Catalysed by CMP/dCMP kinase: cmk (EJ997_03780).
Cytidine => CMP. GTP + Cytidine <=> GDP + CMP (R00517, EC 2.7.1.48). Catalysed by uridine kinase: EJ997_07575.
Cytidine => Uridine. Cytidine + H2O <=> Uridine + Ammonia (R01878, EC 3.5.4.5). Catalysed by cytidine deaminase: EJ997_05645.
dUMP => dUDP. ATP + dUMP <=> ADP + dUDP (R02098, EC 2.7.4.9). Catalysed by dTMP kinase: EJ997_10685.
dUMP => Deoxyuridine. dUMP + H2O <=> Deoxyuridine + Orthophosphate (R02102, EC 3.1.3.5). Catalysed by 5'-nucleotidase: EJ997_08040; 5'-nucleotidase: EJ997_08235.
Deoxyuridine => dUMP. ATP + Deoxyuridine <=> ADP + dUMP (R02099, EC 2.7.1.21). Catalysed by thymidine kinase: EJ997_02520, EJ997_03620.
dCMP => Deoxycytidine. dCMP + H2O <=> Deoxycytidine + Orthophosphate (R01664, EC 3.1.3.5). Catalysed by 5'-nucleotidase: EJ997_08040; 5'-nucleotidase: EJ997_08235.
dCMP <=> dCDP. ATP + dCMP <=> ADP + dCDP (R01665, EC 2.7.4.25). Catalysed by CMP/dCMP kinase: cmk.
Deoxycytidine => Deoxyuridine. Deoxycytidine + H2O <=> Deoxyuridine + Ammonia (R02485, EC 3.5.4.5). Catalysed by cytidine deaminase: EJ997_05645.
dCTP => dUTP. dCTP + H2O <=> dUTP + Ammonia (R02325, EC 3.5.4.13). Catalysed by dCTP deaminase: EJ997_09030.
dTMP => Thymidine. dTMP + H2O <=> Thymidine + Orthophosphate (R01569, EC 3.1.3.5). Catalysed by 5'-nucleotidase: EJ997_08040; 5'-nucleotidase: EJ997_08235.
Thymidine => dTMP. ATP + Thymidine <=> ADP + dTMP (R01567, EC 2.7.1.21). Catalysed by thymidine kinase: EJ997_02520, EJ997_03620.
Thymidine <=> Thymine. Thymidine + Orthophosphate <=> Thymine + 2-Deoxy-D-ribose 1-phosphate (R01570, EC 2.4.2.4). Catalysed by thymidine phosphorylase: EJ997_05640.
dTTP => dTMP. dTTP + H2O <=> dTMP + Diphosphate (R11323, EC 3.6.1.-). Catalysed by nucleoside triphosphate pyrophosphatase: EJ997_00170.
Inosine => Hypoxanthine. Inosine + H2O <=> Hypoxanthine + D-Ribose (R01770, EC 3.2.2.2). Catalysed by inosine/uridine nucleosidase: EJ997_01295.
Adenosine <=> Adenine. Adenosine + Orthophosphate <=> Adenine + alpha-D-Ribose 1-phosphate (R01561, EC 2.4.2.1). Catalysed by purine-nucleoside phosphorylase: EJ997_05625; purine-nucleoside phosphorylase: EJ997_04685; purine-nucleoside/S-methyl-5'-thioadenosine phosphorylase / adenosine deaminase: EJ997_01650.
Xanthine => Xanthosine 5'-phosphate. Xanthosine 5'-phosphate + Diphosphate <=> Xanthine + 5-Phospho-alpha-D-ribose 1-diphosphate (R02142, EC 2.4.2.8). Catalysed by hypoxanthine phosphoribosyltransferase: hpt.
Xanthosine 5'-phosphate => Xanthosine. Xanthosine 5'-phosphate + H2O <=> Xanthosine + Orthophosphate (R02719, EC 3.1.3.5). Catalysed by 5'-nucleotidase: EJ997_08040; 5'-nucleotidase: EJ997_08235.
Xanthosine <=> Xanthine. Xanthosine + Orthophosphate <=> Xanthine + alpha-D-Ribose 1-phosphate (R02297, EC 2.4.2.1). Catalysed by purine-nucleoside phosphorylase: EJ997_05625; purine-nucleoside phosphorylase: EJ997_04685.
ATP => dATP. ATP + Formate <=> dATP + CO2 + H2O (R11634, EC 1.1.98.6). Catalysed by ribonucleoside-triphosphate reductase (formate): EJ997_12740.
GTP => dGTP. GTP + Formate <=> dGTP + CO2 + H2O (R11633, EC 1.1.98.6). Catalysed by ribonucleoside-triphosphate reductase (formate): EJ997_12740.
UTP => UMP. UTP + H2O <=> UMP + Diphosphate (R00662, EC 3.6.1.-). Catalysed by nucleoside triphosphate pyrophosphatase: EJ997_00170.
UTP => dUTP. UTP + Formate <=> dUTP + CO2 + H2O (R11635, EC 1.1.98.6). Catalysed by ribonucleoside-triphosphate reductase (formate): EJ997_12740.
CTP => CMP. CTP + H2O <=> CMP + Diphosphate (R00515, EC 3.6.1.-). Catalysed by nucleoside triphosphate pyrophosphatase: EJ997_00170.
CTP => dCTP. CTP + Formate <=> dCTP + CO2 + H2O (R11636, EC 1.1.98.6). Catalysed by ribonucleoside-triphosphate reductase (formate): EJ997_12740.
XTP => Xanthosine 5'-phosphate. XTP + H2O <=> Xanthosine 5'-phosphate + Diphosphate (R02720, EC 3.6.1.66). Catalysed by XTP/dITP diphosphohydrolase: rdgB (EJ997_05375).
dIDP <=> dITP. ATP + dIDP <=> ADP + dITP (R03530, EC 2.7.4.6). Catalysed by nucleoside-diphosphate kinase: EJ997_06110.
dITP => 2'-Deoxyinosine 5'-phosphate. dITP + H2O <=> 2'-Deoxyinosine 5'-phosphate + Diphosphate (R03531, EC 3.6.1.66). Catalysed by XTP/dITP diphosphohydrolase: rdgB.
2'-Deoxyinosine 5'-phosphate => Deoxyinosine. 2'-Deoxyinosine 5'-phosphate + H2O <=> Deoxyinosine + Orthophosphate (R12958, EC 3.1.3.5). Catalysed by 5'-nucleotidase: EJ997_08040; 5'-nucleotidase: EJ997_08235.
Deoxyinosine <=> Hypoxanthine. Deoxyinosine + Orthophosphate <=> Hypoxanthine + 2-Deoxy-D-ribose 1-phosphate (R02748, EC 2.4.2.1). Catalysed by purine-nucleoside phosphorylase: EJ997_05625; purine-nucleoside phosphorylase: EJ997_04685.
IDP <=> ITP. ATP + IDP <=> ADP + ITP (R00722, EC 2.7.4.6). Catalysed by nucleoside-diphosphate kinase: EJ997_06110.
dAMP <=> dADP. ATP + dAMP <=> ADP + dADP (R01547, EC 2.7.4.3). Catalysed by adenylate kinase: EJ997_00905.
dAMP => Deoxyadenosine. dAMP + H2O <=> Deoxyadenosine + Orthophosphate (R02088, EC 3.1.3.5). Catalysed by 5'-nucleotidase: EJ997_08040; 5'-nucleotidase: EJ997_08235.
Deoxyadenosine => Deoxyinosine. Deoxyadenosine + H2O <=> Deoxyinosine + Ammonia (R02556, EC 3.5.4.4). Catalysed by adenosine deaminase: EJ997_00495.
Deoxyadenosine <=> Adenine. Deoxyadenosine + Orthophosphate <=> Adenine + 2-Deoxy-D-ribose 1-phosphate (R02557, EC 2.4.2.1). Catalysed by purine-nucleoside phosphorylase: EJ997_05625; purine-nucleoside phosphorylase: EJ997_04685.

The pathway described above: Nucleotide metabolism - Flaviflexus ciconiae
KEGG pathway flh01232
Class: Pathway map

Modules complete in this genome:
Adenine ribonucleotide biosynthesis, IMP => ADP,ATP (M00049)
Guanine ribonucleotide biosynthesis, IMP => GDP,GTP (M00050)
Deoxyribonucleotide biosynthesis, ADP/GDP/CDP/UDP => dATP/dGTP/dCTP/dUTP (M00053)
